One subsystem of Path2Models BMID000000140517, a genome-scale metabolic model of Polynucleobacter necessarius subsp. necessarius (strain STIR1): 2 reactions and 2 genes.
The model assigns no subsystems; reactions are grouped by the KEGG pathway of their KEGG reaction, so a group may be only a fragment of its pathway. Arrows are two-way because the pipeline did not curate directions.

- 2-oxoglutarate + L-tyrosine zwitterion <=> 3-(4-hydroxyphenyl)pyruvate + L-glutamate in the intracellular. L-tyrosine:2-oxoglutarate aminotransferase (EC 2.6.1.1, 2.6.1.5, 2.6.1.57, 2.6.1.9), encoded by Pnec_1312 or Pnec_0466. KEGG R00734.
- H(+) + H2O + dioxygen + L-tyrosine zwitterion <=> H(+) + NH4(+) + 3-(4-hydroxyphenyl)pyruvate + hydrogen peroxide in the intracellular. L-Tyrosine:oxygen oxidoreductase (deaminating) (EC 1.4.3.2), encoded by Pnec_0466 or Pnec_1312. KEGG R00729.

Genes: Pnec_1312, Pnec_0466

Subsystem: Isoquinoline alkaloid biosynthesis